AGORA2 Lactobacillus delbrueckii subsp bulgaricus ATCC 11842, a genome-scale metabolic model of Lactobacillus delbrueckii subsp bulgaricus ATCC 11842: subsystems with one or two reactions
Reactions are grouped by the subsystem they have in other AGORA2 strains.

Benzoate degradation
1. 4-oxalocrotonate tautomerase, EC 5.3.2.6
   2-Hydroxymuconate <=> 4-Oxalocrotonate  (cytoplasm)
   Genes: 390333.10.peg.46

Aminobenzoate degradation
1. 4-Nitrophenyl phosphate phosphohydrolase, EC 3.1.3.1, 3.1.3.2, 3.1.3.41
   4-nitrophenyl phosphate(2-) + H2O => H+ + phosphate + 4-Hydroxynitrobenzene, p-Nitrophenol  (cytoplasm)
   Genes: 390333.10.peg.32

Pentose and glucuronate interconversions
1. L-arabinitol:NADP oxidoreductase, EC 1.1.1.21
   L-arabinitol + NADP+ <=> L-arabinose + H+ + NADPH  (cytoplasm)
   Genes: 390333.10.peg.83 or 390333.10.peg.1710
2. L-ribulose-5-phosphate 3-epimerase
   L-Ribulose 5-phosphate <=> L-Xylulose 5-phosphate  (cytoplasm)
   Genes: 390333.7.480_38.peg

Tryptophan metabolism
1. Acetyl Coenzyme A C-Acetyltransferase, EC 2.3.1.9
   2 Acetyl-CoA <=> Acetoacetyl-CoA + CoA  (cytoplasm)
   Genes: 390333.10.peg.824 or 390333.10.peg.824

Glutathione metabolism
1. Alanyl Aminopeptidase (Cys-Gly), EC 3.4.11.1, 3.4.11.2, 3.4.11.23, 3.4.13.-, 3.4.13.18
   L-cysteinylglycine + H2O => L-cysteine + Glycine  (cytoplasm)
   Genes: 390333.10.peg.1311 or 390333.10.peg.1564 or 390333.10.peg.510

Biotin metabolism
1. biotin-[acetyl-CoA-carboxylase] ligase, irreversible, EC 6.2.1.11, 6.3.4.9, 6.3.4.10, 6.3.4.11, 6.3.4.15
   Biotinyl-5-AMP + Diphosphate => ATP + Biotin + H+  (cytoplasm)
   Genes: 390333.10.peg.855
2. biotin-carboxyl-carrier-protein:carbon-dioxide ligase (ADP-forming)
   Holocarboxylase (biotin covalent bound to Lys residue of apoC) + ATP + Bicarbonate => ADP + Carboxybiotin-carboxyl-carrier protein + H+ + phosphate  (cytoplasm)
   Genes: 390333.10.peg.849 and 390333.10.peg.851 and 390333.10.peg.855

Transport
1. Cholesterol to coprostanol reduction, extracellular
   cholesterol [extracellular] + H+ [cytoplasm] + NADH [cytoplasm] <=> Coprostanol [extracellular] + NAD+ [cytoplasm]
2. Coprostanol export
   Coprostanol [cytoplasm] => Coprostanol [extracellular]

Nucleotide sugar metabolism
1. Glucose-1-Phosphate Thymidylyltransferase, EC 2.7.7.24
   dTTP + D-Glucose 1-phosphate + H+ => dTDP-glucose(2-) + Diphosphate  (cytoplasm)
   Genes: 390333.10.peg.1560

Heparan sulfate degradation
1. B-galactosidase (Lactulose)
   H2O + Lactulose => D-Fructose + D-Galactose  (cytoplasm)
   Genes: 390333.7.1070_12.peg

Lipopolysaccharide biosynthesis
1. Glucosyltransferase IV, reversible, EC 2.4.1.-
   phosphate + Sucrose <=> D-Fructose + D-Glucose 1-phosphate  (cytoplasm)
   Genes: 390333.10.peg.61
2. dTDP-4-dehydrorhamnose reductase, reversible, EC 1.1.1.133
   dTDP-4-dehydro-6-deoxy-L-mannose(2-) + H+ + NADPH <=> dTDP-L-rhamnose + NADP+  (cytoplasm)
   Genes: 390333.10.peg.1782

Glutamate metabolism
1. glutamate racemase, EC 5.1.1.3
   D-Glutamate <=> L-glutamate  (cytoplasm)
   Genes: 390333.7.460.peg
2. Glutamine Synthetase, EC 6.3.1.2
   ATP + L-glutamate + Ammonium => ADP + L-glutamine + H+ + phosphate  (cytoplasm)
   Genes: 390333.7.1324_18.peg

tRNA Charging
1. glutamyl-tRNA reductase, EC 1.2.1.70
   L-Glutamyl-tRNA(Glu) + H+ + NADPH => L-Glutamate 1-semialdehyde + NADP+ + tRNA (Glu)  (cytoplasm)
2. Glutamyl-tRNA synthetase, EC 6.1.1.17
   ATP + L-glutamate + tRNA (Glu) => AMP + L-Glutamyl-tRNA(Glu) + Diphosphate  (cytoplasm)
   Genes: 390333.10.peg.1550

Tetrahydrobiopterin metabolism
1. GTP Cyclohydrolase I, EC 3.5.4.16
   GTP + H2O => 7,8-dihydroneopterin 3-triphosphate(4-) + Formate + H+  (cytoplasm)
   Genes: 390333.7.221_1.peg

Miscellaneous
1. Carboxylic Acid Dissociation, EC 4.2.1.1
   CO2 + H2O <=> H+ + Bicarbonate  (cytoplasm)
   Genes: 390333.10.peg.431

Selenoamino acid metabolism
1. Cystathionine Gamma-Lyase, EC 4.4.1.1
   H2O + selenomethionine <=> 2-Oxobutanoate + Methaneselenol + Ammonium  (cytoplasm)
   Genes: 390333.7.1185.peg

Oxidative phosphorylation
1. Inorganic Diphosphatase, EC 3.6.1.1
   H2O + Diphosphate => H+ + 2 phosphate  (cytoplasm)
   Genes: 390333.10.peg.915

Propanoate metabolism
1. Phosphate acetyltransferase, EC 2.3.1.8
   phosphate + Propanoyl-CoA => CoA + Propanoyl phosphate  (cytoplasm)
   Genes: 390333.10.peg.596
2. Propionate kinase, EC 2.7.2.1
   ADP + Propanoyl phosphate <=> ATP + Propionate  (cytoplasm)
   Genes: 390333.10.peg.639

ROS detoxification
1. hydrogen peroxide reductase (thioredoxin), EC 1.11.1.7
   Hydrogen peroxide + Reduced thioredoxin => 2 H2O + Oxidized thioredoxin  (cytoplasm)
   Genes: 390333.10.peg.1468

Others
1. Peptide-methionine thioredoxin-disulfide S-oxidoreductase
   H2O + Peptide-L-methionine + Oxidized thioredoxin <=> Peptide-L-methionine (R)-S-oxide + Reduced thioredoxin  (cytoplasm)
   Genes: 390333.10.peg.1780

Sulfur metabolism
1. Thioredoxin reductase (EC 1.8.1.9)
   H+ + NADPH + Oxidized thioredoxin <=> NADP+ + Reduced thioredoxin  (cytoplasm)
   Genes: 390333.10.peg.1452 or 390333.10.peg.568

Unassigned
1. ATP:(R)-Glycerate 3-Phosphotransferase Ec:2.7.1.31
   ATP + D-glycerate => 3-Phospho-D-glycerate + ADP + H+  (cytoplasm)
   Genes: 390333.10.peg.961